One subsystem of Path2Models BMID000000140670, a genome-scale metabolic model of Salmonella gallinarum (strain 287/91 / NCTC 13346): 14 reactions and 16 genes.
The model assigns no subsystems; reactions are grouped by the KEGG pathway of their KEGG reaction, so a group may be only a fragment of its pathway. Arrows are two-way because the pipeline did not curate directions.

1. L-cysteine:[ThiI] sulfurtransferase, EC 2.8.1.7
   L-cysteine zwitterion + [Enzyme]-cysteine <=> L-alanine zwitterion + [Enzyme]-S-sulfanylcysteine  (intracellular)
   Genes: SG1744 or SG2578

2. R07461
   [Enzyme]-S-sulfanylcysteine + C15813 <=> C15814  (intracellular)
   Genes: SG0436

3. ATP:4-methyl-5-(2-hydroxyethyl)-thiazole 2-phosphotransferase, EC 2.7.1.50
   H(+) + ADP + 4-methyl-5-(2-phosphonatooxyethyl)thiazole(2-) <=> ATP + 5-(2-hydroxyethyl)-4-methylthiazole  (intracellular)
   Genes: SG2180 or MetaCyc_GH9O_874_MONOMER

4. ATP:4-amino-2-methyl-5-phosphomethylpyrimidine phosphotransferase, EC 2.7.4.7
   2-Methyl-4-amino-5-hydroxymethylpyrimidine diphosphate + ADP <=> ATP + 4-amino-2-methyl-5-phosphonatomethylpyrimidine(2-)  (intracellular)
   Genes: SG2179 or MetaCyc_GH9O_875_MONOMER

5. ATP:4-amino-5-hydroxymethyl-2-methylpyrimidine 5-phosphotransferase, EC 2.7.1.49
   H(+) + ADP + 4-amino-2-methyl-5-phosphonatomethylpyrimidine(2-) <=> ATP + 4-amino-5-hydroxymethyl-2-methylpyrimidine  (intracellular)
   Genes: SG2179 or MetaCyc_GH9O_875_MONOMER

6. R03472
   4-amino-5-hydroxymethyl-2-methylpyrimidine <=> 5-amino-1-(5-phosphonato-D-ribosyl)imidazol-3-ium  (intracellular)
   Genes: SG3442

7. 2-methyl-4-amino-5-hydroxymethylpyrimidine-diphosphate:4-methyl-5-(2-phosphoethyl)-thiazole 2-methyl-4-aminopyridine-5-methenyltransferase, EC 2.5.1.3
   H(+) + 2-Methyl-4-amino-5-hydroxymethylpyrimidine diphosphate + 4-methyl-5-(2-phosphonatooxyethyl)thiazole(2-) <=> diphosphate(3-) + thiamine(1+) monophosphate(2-)  (intracellular)
   Genes: SG3443 or MetaCyc_GH9O_5142_MONOMER

8. ATP:[ThiS] adenylyltransferase, EC 2.7.7.73
   diphosphate(3-) + C15813 <=> C15810 + ATP  (intracellular)
   Genes: SG3444

9. ATP:thiamin-phosphate phosphotransferase, EC 2.7.4.16
   ATP + thiamine(1+) monophosphate(2-) <=> ADP + Thiamine diphosphate  (intracellular)
   Genes: SG0430 or MetaCyc_GH9O_3157_MONOMER

10. Thiamin diphosphate phosphohydrolase, EC 3.6.1.15
   H2O + Thiamine diphosphate <=> H(+) + thiamine(1+) monophosphate(2-) + phosphate  (intracellular)
   Genes: SG0430

11. ATP:thiamine phosphotransferase, EC 2.7.1.89
   H(+) + thiamine(1+) monophosphate(2-) + ADP <=> ATP + Thiamine  (intracellular)
   Genes: SG1914

12. thiamin monophosphate phosphohydrolase, EC 3.1.3.-
   H2O + thiamine(1+) monophosphate(2-) <=> phosphate + Thiamine  (intracellular)
   Genes: SG1914

13. 1-Deoxy-D-xylulose-5-phosphate pyruvate-lyase (carboxylating), EC 2.2.1.7
   H(+) + pyruvate + D-glyceraldehyde 3-phosphate <=> CO(2) + 1-deoxy-D-xylulose 5-phosphate(2-)  (intracellular)
   Genes: SG0433 or MetaCyc_GH9O_3154_MONOMER

14. 2-(2-carboxy-4-methylthiazol-5-yl)ethyl phosphate isomerase, EC 5.3.99.10
   2-(2-carboxy-4-methylthiazol-5-yl)ethyl phosphate <=> (R,Z)- 2-(2-carboxy-4-methylthiazol-5(2H)-ylidene)ethyl phosphate  (intracellular)

Genes: SG0430, MetaCyc_GH9O_3157_MONOMER, SG1914, SG0436, SG1744, SG2578, SG3444, SG3442, SG2180, MetaCyc_GH9O_874_MONOMER, SG2179, MetaCyc_GH9O_875_MONOMER, SG3443, MetaCyc_GH9O_5142_MONOMER, SG0433, MetaCyc_GH9O_3154_MONOMER

Subsystem: Thiamine metabolism